adipate degradation in an organism or community that the file does not name
Subsystem of C_beijerinckii_13821 (DriesClose/Validation-PaRMMoSaHN), a genome-scale metabolic model of an organism or community that the file does not name. It holds 44 reactions and 7 genes.

reaction | equation | compartment | EC | gene rule | PMID
Succinate:CoA ligase (ADP-forming) | ATP + CoA + Succinate <-> Phosphate + ADP + Succinyl-CoA | cytosol | 6.2.1.5 | EGBHEG_04455 | -
Succinyl-CoA:acetyl-CoA C-acyltransferase | CoA + 3-Oxoadipyl-CoA -> Acetyl-CoA + Succinyl-CoA | cytosol | 2.3.1.9, 2.3.1.16 | EGBHEG_13825 or EGBHEG_24725 | -
(S)-3-Hydroxybutanoyl-CoA:NAD+ oxidoreductase | NAD + (S)-3-Hydroxybutyryl-CoA <-> H+ + NADH + Acetoacetyl-CoA | cytosol | 1.1.1.35 | EGBHEG_23535 | -
Itaconate:CoA ligase (ADP-forming) | H+ + ATP + CoA + Itaconate <-> Phosphate + ADP + Itaconyl-CoA | cytosol | 6.2.1.5 | EGBHEG_04455 | -
3-Hydroxypropionyl-CoA hydro-lyase | 3-Hydroxypropanoyl-CoA <-> H2O + Acrylyl-CoA | cytosol | 4.2.1.116 | EGBHEG_23555 | -
3-Hydroxyisopentyl-CoA hydro-lyase | 3-Hydroxyisovaleryl-CoA <-> H2O + H+ + Dimethylacryloyl-CoA | cytosol | 4.2.1.17 | EGBHEG_23555 | -
(S)-3-Hydroxydodecanoyl-CoA hydro-lyase | (S)-3-Hydroxydodecanoyl-CoA <-> H2O + (2E)-Dodecenoyl-CoA | cytosol | 4.2.1.74 | EGBHEG_23555 | -
(2S,3S)-3-Hydroxy-2-methylbutanoyl-CoA hydro-liase | 2-methyl-3-hydroxy-butyryl-CoA <-> H2O + Tiglyl-CoA | cytosol | 4.2.1.17 | EGBHEG_23555 | -
Enoyl-CoA-hydratase-1 | H2O + H+ + Tiglyl-CoA <-> 3-Hydroxy-2-methyl-butyryl-CoA | cytosol | 4.2.1.17 | EGBHEG_23555 | -
(S)-3-Hydroxyisobutyryl-CoA hydro-lyase | H2O + Methacrylyl-CoA <-> (S)-3-Hydroxyisobutyryl-CoA | cytosol | 4.2.1.17 | EGBHEG_23555 | -
(S)-3-Hydroxyhexadecanoyl-CoA:NAD+ oxidoreductase | NAD + (S)-3-Hydroxyhexadecanoyl-CoA <-> H+ + NADH + 3-Oxopalmitoyl-CoA | cytosol | 1.1.1.35 | EGBHEG_18890 or EGBHEG_23535 | -
(S)-3-Hydroxyhexadecanoyl-CoA hydro-lyase | (S)-3-Hydroxyhexadecanoyl-CoA <-> H2O + (2E)-Hexadecenoyl-CoA | cytosol | 4.2.1.74 | EGBHEG_23555 | -
(S)-3-Hydroxydodecanoyl-CoA:NAD+ oxidoreductase | NAD + (S)-3-Hydroxydodecanoyl-CoA <-> H+ + NADH + 3-Oxododecanoyl-CoA | cytosol | 1.1.1.35 | EGBHEG_18890 or EGBHEG_23535 | -
(S)-Hydroxydecanoyl-CoA:NAD+ oxidoreductase | NAD + (S)-Hydroxydecanoyl-CoA <-> H+ + NADH + 3-Oxodecanoyl-CoA | cytosol | 1.1.1.35 | EGBHEG_18890 or EGBHEG_23535 | -
(S)-Hydroxydecanoyl-CoA hydro-lyase | (S)-Hydroxydecanoyl-CoA <-> H2O + (2E)-Decenoyl-CoA | cytosol | 4.2.1.74 | EGBHEG_23555 | -
(S)-Hydroxyoctanoyl-CoA:NAD+ oxidoreductase | NAD + (S)-Hydroxyoctanoyl-CoA <-> H+ + NADH + 3-Oxooctanoyl-CoA | cytosol | 1.1.1.35 | EGBHEG_18890 or EGBHEG_23535 | -
(S)-Hydroxyoctanoyl-CoA hydro-lyase | (S)-Hydroxyoctanoyl-CoA <-> H2O + (2E)-Octenoyl-CoA | cytosol | 4.2.1.74 | EGBHEG_23555 | -
(S)-Hydroxyhexanoyl-CoA:NAD+ oxidoreductase | NAD + (S)-Hydroxyhexanoyl-CoA <-> H+ + NADH + 3-Oxohexanoyl-CoA | cytosol | 1.1.1.35 | EGBHEG_18890 or EGBHEG_23535 | -
(S)-Hydroxyhexanoyl-CoA hydro-lyase | (S)-Hydroxyhexanoyl-CoA <-> H2O + (2E)-Hexenoyl-CoA | cytosol | 4.2.1.74 | EGBHEG_23555 | -
3alpha,7alpha,24-trihydroxy-5beta-cholestanoyl-CoA:NAD+ oxidoreductase | NAD + 3alpha,7alpha,24-Trihydroxy-5beta-cholestanoyl-CoA <-> H+ + NADH + 3alpha,7alpha-Dihydroxy-5beta-24-oxocholestanoyl-CoA | cytosol | 1.1.1.35 | EGBHEG_23535 | -
3alpha,7alpha,12alpha,24-tetrahydroxy-5beta-cholestanoyl-CoA:NAD+ oxidoreductase | NAD + 3alpha,7alpha,12alpha,24-Tetrahydroxy-5beta-cholestanoyl-CoA <-> H+ + NADH + 3alpha,7alpha,12alpha-Trihydroxy-5beta-24-oxocholestanoyl-CoA | cytosol | 1.1.1.35 | EGBHEG_23535 | -
3alpha,7alpha,12alpha,24-tetrahydroxy-5beta-cholestanoyl-CoA:NAD+ oxidoreductase | NAD + (24R,25R)-3alpha,7alpha,12alpha,24-Tetrahydroxy-5beta-cholestan-26- oyl-CoA <-> H+ + NADH + 3alpha,7alpha,12alpha-Trihydroxy-5beta-24-oxocholestanoyl-CoA | cytosol | 1.1.1.35 | EGBHEG_23535 | -
(3S)-3-Hydroxyacyl-CoA:NAD+ oxidoreductase | NAD + (Hydroxymethylphenyl)succinyl-CoA <-> H+ + NADH + Benzoylsuccinyl-CoA | cytosol | 1.1.1.35 | EGBHEG_23535 | -
cis-2-Methyl-5-isopropylhexa-2,5-dienoyl-CoA hydro-lyase | H2O + cis-2-Methyl-5-isopropylhexa-2,5-dienoyl-CoA <-> 3-Hydroxy-2,6-dimethyl-5-methylene-heptanoyl-CoA | cytosol | 4.2.1.17 | EGBHEG_23555 | -
trans-2-Methyl-5-isopropylhexa-2,5-dienoyl-CoA hydro-lyase | H2O + trans-2-Methyl-5-isopropylhexa-2,5-dienoyl-CoA <-> 3-Hydroxy-2,6-dimethyl-5-methylene-heptanoyl-CoA | cytosol | 4.2.1.17 | EGBHEG_23555 | -
(S)-3-hydroxyacyl-CoA:NAD+ oxidoreductase | H+ + NADH + 3-Oxoadipyl-CoA -> NAD + (3S)-3-Hydroxyadipyl-CoA | cytosol | 1.1.1.35 | EGBHEG_23535 | -
(3S)-3-hydroxyacyl-CoA hydro-lyase | H2O + 5-Carboxy-2-pentenoyl-CoA <-> H+ + (3S)-3-Hydroxyadipyl-CoA | cytosol | 4.2.1.17 | EGBHEG_23555 | -
(3S)-3-Hydroxyacyl-CoA:NAD+ oxidoreductase | NAD + (S)-3-Hydroxyacyl-CoA <-> H+ + NADH + 3-Oxoacyl-CoA | cytosol | 1.1.1.35 | EGBHEG_18890 or EGBHEG_23535 | -
(3S)-3-Hydroxyacyl-CoA hydro-lyase | (S)-3-Hydroxyacyl-CoA <-> H2O + trans-2-Enoyl-CoA | cytosol | 4.2.1.74 | EGBHEG_23555 | -
(3R)-3-Hydroxyacyl-CoA hydro-lyase | (R)-3-Hydroxyacyl-CoA <-> H2O + cis-2,3-Dehydroacyl-CoA | cytosol | 4.2.1.17 | EGBHEG_23555 | -
(S)-3-Hydroxytetradecanoyl-CoA:NAD+ oxidoreductase | H+ + NADH + 3-Oxotetradecanoyl-CoA -> NAD + (S)-3-Hydroxytetradecanoyl-CoA | cytosol | 1.1.1.35 | EGBHEG_18890 or EGBHEG_23535 | -
(S)-3-Hydroxytetradecanoyl-CoA hydro-lyase | (S)-3-Hydroxytetradecanoyl-CoA <-> H2O + (2E)-Tetradecenoyl-CoA | cytosol | 4.2.1.74 | EGBHEG_23555 | -
rxn07679 | 3-Hydroxy-OPC8-CoA <-> H2O + trans-2-Enoyl-OPC8-CoA | cytosol | 4.2.1.74 | EGBHEG_23555 | -
rxn07680 | NAD + 3-Hydroxy-OPC8-CoA <-> H+ + NADH + 3-Oxo-OPC8-CoA | cytosol | 1.1.1.35 | EGBHEG_18890 or EGBHEG_23535 | -
rxn07683 | 3-Hydroxy-OPC6-CoA <-> H2O + trans-2-Enoyl-OPC6-CoA | cytosol | 4.2.1.74 | EGBHEG_23555 | -
rxn07684 | NAD + 3-Hydroxy-OPC6-CoA <-> H+ + NADH + 3-Oxo-OPC6-CoA | cytosol | 1.1.1.35 | EGBHEG_18890 or EGBHEG_23535 | -
rxn07687 | 3-Hydroxy-OPC4-CoA <-> H2O + trans-2-Enoyl-OPC4-CoA | cytosol | 4.2.1.74 | EGBHEG_23555 | -
rxn07688 | NAD + 3-Hydroxy-OPC4-CoA <-> H+ + NADH + 3-Oxo-OPC4-CoA | cytosol | 1.1.1.35 | EGBHEG_18890 or EGBHEG_23535 | -
3-hydroxy-5-methylhex-4-enoyl-CoA hydro-lyase | H2O + (2E)-5-Methylhexa-2,4-dienoyl-CoA <-> 3-Hydroxy-5-methylhex-4-enoyl-CoA | cytosol | 4.2.1.17 | EGBHEG_23555 | -
3-hydroxy-5-methylhex-4-enoyl-CoA:NAD+ oxidoreductase | NAD + 3-Hydroxy-5-methylhex-4-enoyl-CoA <-> H+ + NADH + 5-Methyl-3-oxo-4-hexenoyl-CoA | cytosol | 1.1.1.35 | EGBHEG_23535 | -
3-hydroxyacyl-CoA dehydratase (3-hydroxyoctadecanoyl-CoA) | (S)-3-Hydroxyoctadecanoyl-CoA <-> H2O + (2E)-Octadecenoyl-CoA | cytosol | 4.2.1.17 | EGBHEG_23555 | -
3-hydroxyacyl-CoA dehydrogenase (3-oxooctadecanoyl-CoA) | NAD + (S)-3-Hydroxyoctadecanoyl-CoA -> H+ + NADH + 3-Oxostearoyl-CoA | cytosol | 1.1.1.35 | EGBHEG_23535 | -
Enoyl-CoA hydratase | H2O + H+ + Methacrylyl-CoA <-> 3-Hydroxyisobutyryl-CoA | cytosol | 4.2.1.17 | EGBHEG_23555 | -
3-Hydroxy-2-methylpropanoate:NAD+ oxidoreductase | NAD + (2R)-3-hydroxy-2-methylpropanoate <-> H+ + NADH + (2S)-2-methyl-3-oxopropanoate | cytosol | 1.1.1.35 | EGBHEG_20250 or EGBHEG_23535 | -

Genes: EGBHEG_04455, EGBHEG_13825, EGBHEG_24725, EGBHEG_23535, EGBHEG_23555, EGBHEG_18890, EGBHEG_20250